Beta-alanine metabolism in Campylobacter jejuni subsp jejuni H22082
Subsystem of AGORA2 Campylobacter jejuni subsp jejuni H22082, a genome-scale metabolic model of Campylobacter jejuni subsp jejuni H22082, version 2.01. It holds 8 reactions and 10 genes.

reaction | equation | compartment | EC | gene rule | PMID
22IDPOR: 2,2-iminodipropanoate:NAD+ oxidoreductase (L-alanine-forming) | Alanopine + H2O + NAD+ <-> L-alanine + H+ + NADH + Pyruvate | cytosol | - | WP_002858469.1 | -
23DAPAL: 2,3-diaminopropanoate ammonia-lyase | 2,3-diaminopropionate + H2O <-> 2 Ammonium + Pyruvate | cytosol | - | WP_019260239.1 | -
ASP1DC: Aspartate 1-Decarboxylase | L-aspartate + H+ -> beta-alanine + CO2 | cytosol | 4.1.1.11, 4.1.1.15 | 885274.3.137.peg | -
BACOAAL: beta-Alanyl-CoA cmmonia-lyase | beta-Alanyl-CoA <-> H+ + Ammonium + acryloyl-CoA(4-) | cytosol | - | CJJH22082_RS0105485 or WP_002858438.1 | -
BAMPPALDOX: Beta-Aminopropion Aldehyde:NAD+ Oxidoreductase | beta-Aminopropion aldehyde + H2O + NAD+ -> beta-alanine + 2 H+ + NADH | cytosol | - | WP_002871645.1 or CJJH22082_RS0104165 | -
SPMDOX: Spermidine: (Acceptor) Oxidoreductase | H2O + O2 + Spermidine -> trimethylenediaminium + 4-Aminobutanal + Hydrogen peroxide | cytosol | - | WP_032597049.1 | -
ABUTD: Aminobutyraldehyde Dehydrogenase | 4-Aminobutanal + H2O + NAD+ -> 4-Aminobutanoate + 2 H+ + NADH | cytosol | 1.2.1.-, 1.2.1.19, 1.2.1.3 | WP_002871645.1 or (WP_002868665.1 or CJJH22082_RS0105960) or CJJH22082_RS0104165 | -
ABUTR: 4-Aminobutyraldehyde:nad[c]+ oxidoreductase | 4-Aminobutanal + H2O + NADP+ <-> 4-Aminobutanoate + 2 H+ + NADPH | cytosol | 1.2.1.3 | WP_002871645.1 | -